Cardiolipin Biosynthesis CL(18:1(9Z)/22:5(4Z,7Z,10Z,13Z,16Z)/16:1(9Z)/22:5(4Z,7Z,10Z,13Z,16Z)) (SMP0215950, PW217643)

Organism: Homo sapiens
Category: Metabolite Pathway / Metabolic

Description
Cardiolipin (CL) is an important component of the inner mitochondrial membrane where it constitutes about 20% of the total lipid composition. It is essential for the optimal function of numerous enzymes that are involved in mitochondrial energy metabolism (Wikipedia). Cardiolipin biosynthesis occurs mainly in the mitochondria, but there also exists an alternative synthesis route for CDP-diacylglycerol that takes place in the endoplasmic reticulum. This second route may supplement this pathway. All membrane-localized enzymes are coloured dark green in the image. First, dihydroxyacetone phosphate (or glycerone phosphate) from glycolysis is used by the cytosolic enzyme glycerol-3-phosphate dehydrogenase [NAD(+)] to synthesize sn-glycerol 3-phosphate. Second, the mitochondrial outer membrane enzyme glycerol-3-phosphate acyltransferase esterifies an acyl-group to the sn-1 position of sn-glycerol 3-phosphate to form 1-acyl-sn-glycerol 3-phosphate (lysophosphatidic acid or LPA). Third, the enzyme 1-acyl-sn-glycerol-3-phosphate acyltransferase converts LPA into phosphatidic acid (PA or 1,2-diacyl-sn-glycerol 3-phosphate) by esterifying an acyl-group to the sn-2 position of the glycerol backbone. PA is then transferred to the inner mitochondrial membrane to continue cardiolipin synthesis. Fourth, magnesium-dependent phosphatidate cytidylyltransferase catalyzes the conversion of PA into CDP-diacylglycerol. Fifth, CDP-diacylglycerol--glycerol-3-phosphate 3-phosphatidyltransferase synthesizes phosphatidylglycerophosphate (PGP). Sixth, phosphatidylglycerophosphatase and protein-tyrosine phosphatase dephosphorylates PGP to form phosphatidylglycerol (PG). Last, cardiolipin synthase catalyzes the synthesis of cardiolipin by transferring a phosphatidyl group from a second CDP-diacylglycerol to PG. It requires a divalent metal cation cofactor.

Reactions among these elements
1. Dihydroxyacetone phosphate + NADH => Glycerol 3-phosphate + NAD; enzyme: Glycerol-3-phosphate dehydrogenase [NAD(+)], cytoplasmic (GPD1)
2. Oleoyl-CoA + Glycerol 3-phosphate => Coenzyme A + LysoPA(18:1(9Z)/0:0); enzyme: Glycerol-3-phosphate acyltransferase (GPAM), glycerol-3-phosphate acyltransferase
3. LysoPA(18:1(9Z)/0:0) + Osbondoyl-CoA => PA(18:1(9Z)/22:5(4Z,7Z,10Z,13Z,16Z)) + Coenzyme A; enzyme: 1-Acyl-sn-glycerol-3-phosphate acyltransferase epsilon (AGPAT5)
4. Cytidine triphosphate + PA(18:1(9Z)/22:5(4Z,7Z,10Z,13Z,16Z)) => Pyrophosphate + CDP-DG(18:1(9Z)/22:5(4Z,7Z,10Z,13Z,16Z)); enzyme: Phosphatidate cytidylyltransferase 2 (CDS2)
5. CDP-DG(18:1(9Z)/22:5(4Z,7Z,10Z,13Z,16Z)) + Glycerol 3-phosphate => PGP(18:1(9Z)/22:5(4Z,7Z,10Z,13Z,16Z)) + Cytidine monophosphate; enzyme: CDP-diacylglycerol--glycerol-3-phosphate 3-phosphatidyltransferase, mitochondrial (PGS1)

Proteins
Glycerol-3-phosphate dehydrogenase [NAD(+)], cytoplasmic (GPD1, P21695); 1-Acyl-sn-glycerol-3-phosphate acyltransferase epsilon (AGPAT5, Q9NUQ2); Phosphatidate cytidylyltransferase 2 (CDS2, O95674); CDP-diacylglycerol--glycerol-3-phosphate 3-phosphatidyltransferase, mitochondrial (PGS1, Q32NB8); Phosphatidylglycerophosphatase and protein-tyrosine phosphatase 1 (PTPMT1, Q8WUK0); Cardiolipin synthase (CRLS1, Q9UJA2); Glycerol-3-phosphate acyltransferase

Genes in the diagram
GPAM

Metabolites
CDP-DG(16:1(9Z)/22:5(4Z,7Z,10Z,13Z,16Z)); CDP-DG(18:1(9Z)/22:5(4Z,7Z,10Z,13Z,16Z)); Coenzyme A; Cytidine monophosphate; Cytidine triphosphate; Dihydroxyacetone phosphate; Glycerol 3-phosphate; Hydrogen Ion; LysoPA(18:1(9Z)/0:0); NAD; NADH; Oleoyl-CoA; Osbondoyl-CoA; PA(18:1(9Z)/22:5(4Z,7Z,10Z,13Z,16Z)); PG(16:0/16:0); PGP(18:1(9Z)/22:5(4Z,7Z,10Z,13Z,16Z)); Phosphate; Pyrophosphate; Water

References
PMID 16678169, PMID 21173190, PMID 22409430, PMID 18238778, PMID 24549054, PMID 7772607, PMID 14702039, PMID 17974005